Propanoate metabolism in Bacteroides sp. Phil13
Subsystem of 1929999.0 (lanl/friendlyNets), a genome-scale metabolic model of Bacteroides sp. Phil13. It holds 8 reactions and 12 genes.
The model file names no subsystems; reactions are grouped by the subsystem or pathway that their identifiers have in BiGG, VMH, KEGG or MetaCyc, so a group may be only a fragment of its pathway.

1. (S)-methylmalonyl-CoA carboxy-lyase (propanoyl-CoA-forming), EC 4.1.1.41, 4.1.1.94, 7.2.4.3
   H+ + D-methylmalonyl-CoA => CO2 + Propionyl-CoA  (cytosol)
   Genes: WP_005780630.1 or WP_005775879.1 or WP_005780626.1

2. propanoyl-CoA:formate C-propanoyltransferase, EC 2.3.1.-, 2.3.1.54
   2-Oxobutyrate + CoA <=> Formate + Propionyl-CoA  (cytosol)
   Genes: WP_122142263.1 or WP_005776049.1

3. propanoyl-CoA:phosphate propanoyltransferase, EC 2.3.1.-, 2.3.1.222, 2.3.1.8
   Phosphate + Propionyl-CoA <=> Propionyl phosphate + CoA  (cytosol)
   Genes: WP_270944266.1

4. glycerone-phosphate phosphate-lyase (methylglyoxal-forming), EC 4.2.3.3
   Glycerone-phosphate => 2-Oxopropanal + Phosphate  (cytosol)
   Genes: WP_005781440.1

5. aldose reductase (methylglyoxal), EC 1.1.1.-
   NADPH + H+ + 2-Oxopropanal <=> Acetol + NADP  (cytosol)
   Genes: WP_122143079.1

6. Propionyladenylate:CoA propionyltransferase, EC 6.2.1.1, 6.2.1.17
   Propionyladenylate + CoA => AMP + H+ + Propionyl-CoA  (cytosol)
   Genes: WP_122142899.1

7. Propane-1,2-diol:NAD+ oxidoreductase, EC 1.1.1.77
   1,2-Propanediol + NAD <=> NADH + H+ + L-Lactaldehyde  (cytosol)
   Genes: WP_122142620.1

8. Propane-1,3-diol:NAD+ 1-oxidoreductase, EC 1.1.1.1, 1.1.1.202
   Propanal + NADH + H+ <=> Optal + NAD  (cytosol)
   Genes: WP_122130348.1 or WP_122143316.1

Genes: WP_005780630.1, WP_005775879.1, WP_005780626.1, WP_122142263.1, WP_005776049.1, WP_005781440.1, WP_270944266.1, WP_122142899.1, WP_122142620.1, WP_122143079.1, WP_122130348.1, WP_122143316.1